A KEGG organism pathway
Organism: Methanothermobacter sp. THM-2 (Prokaryotes > Archaea > Methanobacteriota > Methanothermobacter)
The steps and any description are KEGG's general ones. This genome's genes are matched to them by orthology.
Only part of this genome's gene assignments is listed here.

[Genes]
  eno (FZP68_07375): phosphopyruvate hydratase [K01689; EC 4.2.1.11]
  dnaK (FZP68_02555): molecular chaperone DnaK [K04043]
  FZP68_07960: DEAD/DEAH box helicase [K05592; EC 5.6.2.7]

Name of this pathway: RNA degradation - Methanothermobacter sp. THM-2
KEGG pathway metj03018
Class: Genetic Information Processing > Folding, sorting and degradation
